Pathway: Glycerophospholipid metabolism - Bifidobacterium longum subsp. longum JDM301
KEGG pathway bll00564
Organism: Bifidobacterium longum subsp. longum JDM301 (Prokaryotes > Bacteria > Actinomycetota > Bifidobacterium)
Projected from a reference pathway through KEGG orthologs, so not all of it need apply to this organism.
Class: Metabolism > Lipid metabolism

Reactions
* Phosphatidate => CDP-diacylglycerol. CTP + Phosphatidate <=> Diphosphate + CDP-diacylglycerol (R01799, EC 2.7.7.41). Catalysed by phosphatidate cytidylyltransferase: BLJ_1099.
* sn-Glycero-3-phosphocholine => sn-Glycerol 3-phosphate + Choline. sn-Glycero-3-phosphocholine + H2O <=> Choline + sn-Glycerol 3-phosphate (R01030, EC 3.1.4.46). Catalysed by glycerophosphoryl diester phosphodiesterase: BLJ_0606.
* sn-Glycerol 3-phosphate <=> Glycerone phosphate. sn-Glycerol 3-phosphate + NAD+ <=> Glycerone phosphate + NADH + H+ (R00842, EC 1.1.1.94). Catalysed by glycerol-3-phosphate dehydrogenase (NAD(P)+): gpsA (BLJ_0286).
* 1-Acyl-sn-glycerol 3-phosphate => Phosphatidate. Phosphatidate + CoA <=> 1-Acyl-sn-glycerol 3-phosphate + Acyl-CoA (R02241, EC 2.3.1.51). Catalysed by 1-acyl-sn-glycerol-3-phosphate acyltransferase: BLJ_1179.
* sn-Glycerol 3-phosphate <=> Glycerone phosphate. sn-Glycerol 3-phosphate + NADP+ <=> Glycerone phosphate + NADPH + H+ (R00844, EC 1.1.1.94). Catalysed by glycerol-3-phosphate dehydrogenase (NAD(P)+): gpsA.
* sn-Glycero-3-phosphoethanolamine => Ethanolamine + sn-Glycerol 3-phosphate. sn-Glycero-3-phosphoethanolamine + H2O <=> Ethanolamine + sn-Glycerol 3-phosphate (R01470, EC 3.1.4.46). Catalysed by glycerophosphoryl diester phosphodiesterase: BLJ_0606.
* CDP-diacylglycerol => Phosphatidylglycerophosphate. CDP-diacylglycerol + sn-Glycerol 3-phosphate <=> CMP + Phosphatidylglycerophosphate (R01801, EC 2.7.8.5). Catalysed by CDP-diacylglycerol---glycerol-3-phosphate 3-phosphatidyltransferase: BLJ_1189.
* CDP-diacylglycerol + Phosphatidylglycerol => Cardiolipin. Phosphatidylglycerol + CDP-diacylglycerol <=> Cardiolipin + CMP (R02030, EC 2.7.8.41). Catalysed by cardiolipin synthase (CMP-forming): BLJ_1019.

Other genes on the map
* BLJ_0059: alpha/beta hydrolase fold protein [K01048; EC 3.1.1.5]
